Lactobacillus brevis strain Lb1595 (Tjmoutinho/Lactobacillus): Retinol metabolism
Organism: Levilactobacillus brevis
4 reactions and 5 genes.
The model file names no subsystems; reactions are grouped by the subsystem or pathway that their identifiers have in BiGG, VMH, KEGG or MetaCyc, so a group may be only a fragment of its pathway.

reaction | equation | compartment | EC | gene rule | PMID
Palmitoyl-CoA:retinol O-acyltransferase | Palmitoyl-CoA + Retinol <-> CoA + Retinol palmitate | cytosol | 2.3.1.76 | 1580__SBML_DOT?SBML_DOT__peg_._1785 | -
Acyl-CoA:retinol O-acyltransferase | Retinol + Acyl-CoA <-> CoA + H+ + Retinyl ester | cytosol | 2.3.1.76 | 1580__SBML_DOT?SBML_DOT__peg_._1785 | -
Retinol:NAD+ oxidoreductase | NAD + Retinol <-> NADH + H+ + Retinal | cytosol | 1.1.1.1, 1.1.1.105 | 1580__SBML_DOT?SBML_DOT__peg_._1058 or 1580__SBML_DOT?SBML_DOT__peg_._1502 or 1580__SBML_DOT?SBML_DOT__peg_._2037 or 1580__SBML_DOT?SBML_DOT__peg_._997 | -
Palmitoyl-CoA:retinol O-acyltransferase | Palmitoyl-CoA + 11-cis-Retinol <-> CoA + 11-cis-Retinyl palmitate | cytosol | 2.3.1.76 | 1580__SBML_DOT?SBML_DOT__peg_._1785 | -

Genes: 1580__SBML_DOT?SBML_DOT__peg_._1785, 1580__SBML_DOT?SBML_DOT__peg_._1058, 1580__SBML_DOT?SBML_DOT__peg_._1502, 1580__SBML_DOT?SBML_DOT__peg_._2037, 1580__SBML_DOT?SBML_DOT__peg_._997